One subsystem of v4.1.2 (Halion1/dFBA-Y.lipo), a genome-scale metabolic model of Yarrowia lipolytica: 401 reactions and 246 genes (part 2 of 4).

103. argininosuccinate synthase, EC 6.3.4.5
   ATP + L-aspartate + L-citrulline ⇌ (N(omega)-L-arginino)succinic acid + AMP + diphosphate + H+  (cytoplasm)
   Evidence: PMID 35347
   Note: Identified by MENECO to produce biomass components

104. ornithine decarboxylase, EC 4.1.1.17
   H+ + ornithine → carbon dioxide + putrescine  (cytoplasm)
   Genes: YALI0B11330g
   Note: Reaction included due to bidirectional BLAST with S. cerevisiae gene, added by getModelFromHomology

105. histidinol-phosphatase, EC 3.1.3.15
   H2O + L-histidinol phosphate → phosphate + L-histidinol  (cytoplasm)
   Genes: YALI0E05049g
   Note: Identified by MENECO to produce biomass components

106. histidinol dehydrogenase, EC 1.1.1.23, 3.5.4.19, 3.6.1.31
   H2O + 2 NAD + L-histidinol → 3 H+ + L-histidine + 2 NADH  (cytoplasm)
   Genes: YALI0A15950g
   Note: Reaction included due to bidirectional BLAST with S. cerevisiae gene, added by getModelFromHomology

107. L-aminoadipate-semialdehyde dehydrogenase (NADPH), EC 1.2.1.31, 1.2.1.95, 2.7.8.7
   ATP + H+ + L-2-aminoadipate + NADPH → AMP + diphosphate + L-allysine + NADP(+)  (cytoplasm)
   Genes: YALI0E06457g and YALI0E09306g
   Evidence: PMID 3928261
   Note: Reaction included due to orthology with S. cerevisiae gene, added by getModelFromHomology

108. shikimate kinase, EC 1.1.1.25, 2.5.1.19, 2.7.1.71, 4.2.1.10, 4.2.3.4
   ATP + shikimate → 3-phosphoshikimic acid + ADP + H+  (cytoplasm)
   Genes: YALI0F12639g
   Evidence: PMID 6355828
   Note: Reaction included due to orthology and bidirectional BLAST with S. cerevisiae gene, added by getModelFromHomology

109. transaldolase, EC 2.2.1.2
   glyceraldehyde 3-phosphate + sedoheptulose 7-phosphate ⇌ D-erythrose 4-phosphate + D-fructose 6-phosphate  (cytoplasm)
   Genes: YALI0F15587g
   Evidence: PMID 8300619
   Note: Reaction included due to orthology and bidirectional BLAST with S. cerevisiae gene, added by getModelFromHomology

110. transketolase 2, EC 2.2.1.1
   D-erythrose 4-phosphate + D-xylulose 5-phosphate ⇌ D-fructose 6-phosphate + glyceraldehyde 3-phosphate  (cytoplasm)
   Genes: YALI0E06479g
   Note: Reaction included due to orthology and bidirectional BLAST with S. cerevisiae gene, added by getModelFromHomology

111. glucose-6-phosphate isomerase, EC 5.3.1.9
   D-glucose 6-phosphate ⇌ D-fructose 6-phosphate  (cytoplasm)
   Genes: YALI0F07711g
   Evidence: PMID 8435847
   Note: Reaction included due to orthology and bidirectional BLAST with S. cerevisiae gene, added by getModelFromHomology

112. mannose-6-phosphate isomerase, EC 5.3.1.8
   D-mannose 6-phosphate ⇌ D-fructose 6-phosphate  (cytoplasm)
   Genes: YALI0B18348g
   Note: Reaction included due to orthology and bidirectional BLAST with S. cerevisiae gene, added by getModelFromHomology

113. phosphofructokinase, EC 2.7.1.11
   ATP + D-fructose 6-phosphate → ADP + D-fructose 1,6-bisphosphate + H+  (cytoplasm)
   Genes: YALI0D16357g and YALI0D16357g
   Evidence: PMID 3007939
   Note: Reaction included due to bidirectional BLAST with S. cerevisiae gene, added by getModelFromHomology

114. fructose-bisphosphatase, EC 3.1.3.11
   D-fructose 1,6-bisphosphate + H2O → D-fructose 6-phosphate + phosphate  (cytoplasm)
   Genes: YALI0A15972g
   Note: Reaction included due to orthology and bidirectional BLAST with S. cerevisiae gene, added by getModelFromHomology

115. glyceraldehyde-3-phosphate dehydrogenase, EC 1.2.1.12
   glyceraldehyde 3-phosphate + NAD + phosphate ⇌ 1,3-bisphospho-D-glycerate + H+ + NADH  (cytoplasm)
   Genes: YALI0C06369g
   Evidence: PMID 3905788
   Note: Reaction included due to orthology and bidirectional BLAST with S. cerevisiae gene, added by getModelFromHomology

116. diphosphoglyceromutase, EC 5.4.2.11
   1,3-bisphospho-D-glycerate ⇌ 2,3-bisphospho-D-glyceric acid + H+  (cytoplasm)
   Genes: YALI0B02728g
   Evidence: PMID 6313356
   Note: Reaction included due to orthology and bidirectional BLAST with S. cerevisiae gene, added by getModelFromHomology

117. phosphoglycerate kinase, EC 2.7.2.3
   1,3-bisphospho-D-glycerate + ADP ⇌ 3-phosphoglycerate + ATP  (cytoplasm)
   Genes: YALI0D12400g
   Evidence: PMID 6347186
   Note: Reaction included due to bidirectional BLAST with S. cerevisiae gene, added by getModelFromHomology

118. phosphoglycerate mutase, EC 5.4.2.11
   3-phosphoglycerate ⇌ 2-phospho-D-glyceric acid  (cytoplasm)
   Genes: YALI0B02728g
   Evidence: PMID 3033435
   Note: Reaction included due to orthology and bidirectional BLAST with S. cerevisiae gene, added by getModelFromHomology

119. transketolase 1, EC 2.2.1.1
   D-xylulose 5-phosphate + ribose-5-phosphate ⇌ glyceraldehyde 3-phosphate + sedoheptulose 7-phosphate  (cytoplasm)
   Genes: YALI0E06479g
   Evidence: PMID 8268320
   Note: Reaction included due to orthology and bidirectional BLAST with S. cerevisiae gene, added by getModelFromHomology

120. triose-phosphate isomerase, EC 5.3.1.1
   dihydroxyacetone phosphate ⇌ glyceraldehyde 3-phosphate  (cytoplasm)
   Genes: YALI0F05214g
   Evidence: PMID 6759603
   Note: Reaction included due to orthology and bidirectional BLAST with S. cerevisiae gene, added by getModelFromHomology

121. phosphofructokinase (s7p), EC 2.7.1.11
   ATP + sedoheptulose 7-phosphate → ADP + H+ + sedoheptulose 1,7-bisphosphate  (cytoplasm)
   Genes: YALI0D16357g and YALI0D16357g
   Note: Reaction included due to bidirectional BLAST with S. cerevisiae gene, added by getModelFromHomology

122. sedoheptulose bisphosphatase, EC 3.1.3.37
   sedoheptulose 1,7-bisphosphate → phosphate + sedoheptulose 7-phosphate  (cytoplasm)
   Genes: YALI0D09229g
   Evidence: PMID 21663798, 22672422
   Note: Reaction included due to orthology and bidirectional BLAST with S. cerevisiae gene, added by getModelFromHomology

123. ATP phosphoribosyltransferase, EC 2.4.2.17
   ATP + PRPP → diphosphate + 5-phosphoribosyl-ATP  (cytoplasm)
   Genes: YALI0C05170g
   Note: Reaction included due to bidirectional BLAST with S. cerevisiae gene, added by getModelFromHomology

124. phosphoribosyl-ATP pyrophosphatase, EC 1.1.1.23, 3.5.4.19, 3.6.1.31
   H2O + 5-phosphoribosyl-ATP → diphosphate + H+ + 1-(5-phosphoribosyl)-5'-AMP  (cytoplasm)
   Genes: YALI0A15950g
   Note: Reaction included due to bidirectional BLAST with S. cerevisiae gene, added by getModelFromHomology

125. phosphoribosyl-AMP cyclohydrolase, EC 1.1.1.23, 3.5.4.19, 3.6.1.31
   H2O + 1-(5-phosphoribosyl)-5'-AMP → 1-(5-phospho-D-ribosyl)-5-[(5-phospho-D-ribosylamino)methylideneamino]imidazole-4-carboxamide  (cytoplasm)
   Genes: YALI0A15950g
   Evidence: PMID 7049842
   Note: Reaction included due to bidirectional BLAST with S. cerevisiae gene, added by getModelFromHomology

126. 1-(5-phosphoribosyl)-5-[(5-phosphoribosylamino)methylideneamino)imidazole-4-carboxamide isomerase, EC 5.3.1.16
   1-(5-phospho-D-ribosyl)-5-[(5-phospho-D-ribosylamino)methylideneamino]imidazole-4-carboxamide → 5-[(5-phospho-1-deoxy-D-ribulos-1-ylamino)methylideneamino]-1-(5-phospho-D-ribosyl)imidazole-4-carboxamide  (cytoplasm)
   Genes: YALI0F05192g
   Note: Reaction included due to orthology and bidirectional BLAST with S. cerevisiae gene, added by getModelFromHomology

127. Imidazole-glycerol-3-phosphate synthase, EC 2.4.2.-, 4.1.3.-
   5-[(5-phospho-1-deoxy-D-ribulos-1-ylamino)methylideneamino]-1-(5-phospho-D-ribosyl)imidazole-4-carboxamide + L-glutamine → AICAR + D-erythro-1-(imidazol-4-yl)glycerol 3-phosphate + H+ + L-glutamate  (cytoplasm)
   Genes: YALI0C07128g
   Note: Reaction included due to orthology and bidirectional BLAST with S. cerevisiae gene, added by getModelFromHomology

128. imidazoleglycerol-phosphate dehydratase, EC 4.2.1.19
   D-erythro-1-(imidazol-4-yl)glycerol 3-phosphate → 3-(imidazol-4-yl)-2-oxopropyl dihydrogen phosphate + H2O  (cytoplasm)
   Genes: YALI0E33957g
   Note: Reaction included due to orthology and bidirectional BLAST with S. cerevisiae gene, added by getModelFromHomology

129. guanine phosphoribosyltransferase, EC 2.4.2.8
   guanine + PRPP → diphosphate + GMP  (cytoplasm)
   Genes: YALI0E16753g
   Note: Reaction included due to orthology and bidirectional BLAST with S. cerevisiae gene, added by getModelFromHomology

130. hypoxanthine phosphoribosyltransferase (Hypoxanthine), EC 2.4.2.8
   hypoxanthine + PRPP → diphosphate + IMP  (cytoplasm)
   Genes: YALI0E16753g
   Note: Reaction included due to orthology and bidirectional BLAST with S. cerevisiae gene, added by getModelFromHomology

131. phosphoribosylpyrophosphate amidotransferase, EC 2.4.2.14
   H2O + L-glutamine + PRPP → 5-phosphoribosylamine + diphosphate + L-glutamate  (cytoplasm)
   Genes: YALI0B15304g
   Note: Reaction included due to orthology and bidirectional BLAST with S. cerevisiae gene, added by getModelFromHomology

132. ribulose 5-phosphate 3-epimerase, EC 5.1.3.1
   D-ribulose 5-phosphate ⇌ D-xylulose 5-phosphate  (cytoplasm)
   Genes: YALI0C11880g
   Evidence: PMID 9032985
   Note: Reaction included due to orthology and bidirectional BLAST with S. cerevisiae gene, added by getModelFromHomology

133. isopentenyl-diphosphate D-isomerase, EC 5.3.3.2
   isopentenyl diphosphate ⇌ prenyl diphosphate  (cytoplasm)
   Genes: YALI0F04015g
   Note: Reaction included due to orthology and bidirectional BLAST with S. cerevisiae gene, added by getModelFromHomology

134. mevalonate kinase (ctp), EC 2.7.1.36
   (R)-mevalonate + CTP → (R)-5-phosphomevalonic acid + CDP + H+  (cytoplasm)
   Genes: YALI0B16038g
   Note: Reaction included due to orthology with S. cerevisiae gene, added by getModelFromHomology

135. nucleoside diphosphate kinase, EC 2.7.4.6
   ATP + CDP → ADP + CTP  (cytoplasm)
   Genes: YALI0F09229g
   Note: Reaction included due to orthology with S. cerevisiae gene, added by getModelFromHomology

136. mevalonate kinase (gtp), EC 2.7.1.36
   (R)-mevalonate + GTP → (R)-5-phosphomevalonic acid + GDP + H+  (cytoplasm)
   Genes: YALI0B16038g
   Note: Reaction included due to orthology with S. cerevisiae gene, added by getModelFromHomology

137. mevalonate kinase (UTP), EC 2.7.1.36
   (R)-mevalonate + UTP → (R)-5-phosphomevalonic acid + H+ + UDP  (cytoplasm)
   Genes: YALI0B16038g
   Note: Reaction included due to orthology with S. cerevisiae gene, added by getModelFromHomology

138. acetyl-CoA carboxylase, reaction, EC 6.3.4.14
   acetyl-CoA + ATP + bicarbonate → ADP + H+ + malonyl-CoA + phosphate  (cytoplasm)
   Genes: YALI0E30591g and YALI0C11407g
   Note: Reaction included due to orthology and bidirectional BLAST with S. cerevisiae gene, added by getModelFromHomology

139. malate synthase, EC 2.3.3.9
   acetyl-CoA + glyoxylate + H2O → (S)-malate + coenzyme A + H+  (cytoplasm)
   Genes: YALI0D19140g or YALI0E15708g

140. 2-deoxy-D-arabino-heptulosonate 7-phosphate synthetase, EC 2.5.1.54
   D-erythrose 4-phosphate + H2O + phosphoenolpyruvate → 7-phospho-2-dehydro-3-deoxy-D-arabino-heptonic acid + phosphate  (mitochondrion)
   Genes: YALI0B20020g or YALI0C06952g

141. 2-hexaprenyl-6-methoxyphenol monooxygenase, EC 1.14.13.-, 2.1.1.114, 2.1.1.201, 2.1.1.64, 2.7.-.-
   2-hexaprenyl-6-methoxyphenol + oxygen → 2-hexaprenyl-6-methoxy-1,4-benzoquinone + H2O  (mitochondrion)
   Genes: YALI0F27247g and YALI0B15664g and YALI0A09042g and YALI0F27313g and YALI0C18205g and YALI0B15884g and YALI0E15224g
   Evidence: PMID 15792955
   Note: Reaction included due to orthology and bidirectional BLAST with S. cerevisiae gene, added by getModelFromHomology, manual curated grRules

142. 2-hexaprenyl-6-methoxy-1,4-benzoquinone methyltransferase, EC 1.14.13.-, 2.1.1.114, 2.1.1.201, 2.1.1.64, 2.7.-.-
   2-hexaprenyl-6-methoxy-1,4-benzoquinone + S-adenosyl-L-methionine → 2-hexaprenyl-6-methoxy-3-methyl-1,4-benzoquinone + H+ + S-adenosyl-L-homocysteine  (mitochondrion)
   Genes: YALI0F27247g and YALI0B15664g and YALI0A09042g and YALI0F27313g and YALI0C18205g and YALI0B15884g and YALI0E15224g
   Evidence: PMID 15792955
   Note: Reaction included due to orthology and bidirectional BLAST with S. cerevisiae gene, added by getModelFromHomology, manual curated grRules

143. quinone oxidoreductase, EC 1.14.13.-, 2.1.1.114, 2.1.1.201, 2.1.1.64, 2.7.-.-
   2-hexaprenyl-6-methoxy-3-methyl-1,4-benzoquinone + H+ + NADH + oxygen → 2-hexaprenyl-5-hydroxy-6-methoxy-3-methyl-1,4-benzoquinone + H2O + NAD  (mitochondrion)
   Genes: YALI0F27247g and YALI0B15664g and YALI0A09042g and YALI0F27313g and YALI0C18205g and YALI0B15884g and YALI0E15224g
   Note: Reaction included due to orthology and bidirectional BLAST with S. cerevisiae gene, added by getModelFromHomology, manual curated grRules

144. hexaprenyldihydroxybenzoate methyltransferase, EC 1.14.13.-, 2.1.1.114, 2.1.1.201, 2.1.1.64, 2.7.-.-
   2-hexaprenyl-5-hydroxy-6-methoxy-3-methyl-1,4-benzoquinone + H+ + S-adenosyl-L-methionine → S-adenosyl-L-homocysteine + ubiquinol-6  (mitochondrion)
   Genes: YALI0F27247g and YALI0B15664g and YALI0A09042g and YALI0F27313g and YALI0C18205g and YALI0B15884g and YALI0E15224g
   Note: Reaction included due to orthology and bidirectional BLAST with S. cerevisiae gene, added by getModelFromHomology, manual curated grRules

145. 2-oxo-4-methyl-3-carboxypentanoate decarboxylation, EC 2.6.1.42
   (2S)-2-isopropyl-3-oxosuccinate + H+ → 4-methyl-2-oxopentanoate + carbon dioxide  (mitochondrion)
   Genes: YALI0D01265g
   Note: Reaction included due to orthology and bidirectional BLAST with S. cerevisiae gene, added by getModelFromHomology

146. leucine transaminase, EC 2.6.1.42
   2-oxoglutarate + L-leucine ⇌ 4-methyl-2-oxopentanoate + L-glutamate  (mitochondrion)
   Genes: YALI0D01265g
   Evidence: PMID 8798704
   Note: Reaction included due to orthology and bidirectional BLAST with S. cerevisiae gene, added by getModelFromHomology

147. acteylornithine transaminase, EC 2.6.1.11
   2-acetamido-5-oxopentanoate + L-glutamate → 2-oxoglutarate + N(2)-acetyl-L-ornithine  (mitochondrion)
   Genes: YALI0D22847g
   Note: Reaction included due to orthology and bidirectional BLAST with S. cerevisiae gene, added by getModelFromHomology

148. isoleucine transaminase, EC 2.6.1.42
   2-oxoglutarate + L-isoleucine ⇌ (S)-3-methyl-2-oxopentanoate + L-glutamate  (mitochondrion)
   Genes: YALI0D01265g
   Evidence: PMID 8798704
   Note: Reaction included due to orthology and bidirectional BLAST with S. cerevisiae gene, added by getModelFromHomology

149. aspartate transaminase, EC 2.6.1.1
   L-glutamate + oxaloacetate → 2-oxoglutarate + L-aspartate  (mitochondrion)
   Genes: YALI0B02178g or YALI0F29337g
   Evidence: PMID 1482685
   Note: Reaction included due to orthology with S. cerevisiae gene

150. L-erythro-4-hydroxyglutamate:2-oxoglutarate aminotransferase, EC 2.6.1.1
   2-oxoglutarate + erythro-4-hydroxy-L-glutamic acid → L-glutamate + 4-hydroxy-2-oxoglutarate  (mitochondrion)
   Genes: YALI0B02178g or YALI0F29337g
   Note: Reaction included due to orthology with S. cerevisiae gene

151. glutamyl-tRNA synthetase, EC 6.1.1.17
   ATP + L-glutamate + tRNA(Glu), mitchondrial → AMP + diphosphate + Glu-tRNA(Glu)  (mitochondrion)
   Genes: YALI0E17919g
   Evidence: PMID 7607232
   Note: Reaction included due to orthology and bidirectional BLAST with S. cerevisiae gene, added by getModelFromHomology

152. N-acteylglutamate synthase, EC 2.3.1.1, 2.3.1.35
   acetyl-CoA + L-glutamate → coenzyme A + H+ + N-acetyl-L-glutamate  (mitochondrion)
   Genes: YALI0E13057g
   Note: Reaction included due to bidirectional BLAST with S. cerevisiae gene, added by getModelFromHomology

153. acetylglutamate kinase, EC 1.2.1.38, 2.7.2.8
   ATP + N-acetyl-L-glutamate → ADP + N-acetyl-L-gamma-glutamyl phosphate  (mitochondrion)
   Genes: YALI0B17666g
   Note: Reaction included due to orthology and bidirectional BLAST with S. cerevisiae gene, added by getModelFromHomology

154. N-acetyl-g-glutamyl-phosphate reductase, EC 1.2.1.38, 2.7.2.8
   H+ + N-acetyl-L-gamma-glutamyl phosphate + NADPH → 2-acetamido-5-oxopentanoate + NADP(+) + phosphate  (mitochondrion)
   Genes: YALI0B17666g
   Note: Reaction included due to orthology and bidirectional BLAST with S. cerevisiae gene, added by getModelFromHomology

155. aldehyde dehydrogenase (acetylaldehyde, NADP), EC 1.2.1.5
   acetaldehyde + H2O + NADP(+) → acetate + 2 H+ + NADPH  (mitochondrion)
   Genes: YALI0C03025g or YALI0D07942g or YALI0E00264g or YALI0F04444g
   Evidence: PMID 15256563
   Note: Reaction included due to orthology with S. cerevisiae gene, added by getModelFromHomology

156. acetyl-CoA synthetase, EC 6.2.1.1
   acetate + ATP + coenzyme A → acetyl-CoA + AMP + diphosphate  (mitochondrion)
   Genes: YALI0F05962g
   Note: Reaction included due to bidirectional BLAST with S. cerevisiae gene, added by getModelFromHomology

157. 2-isopropylmalate synthase, EC 2.3.3.13
   3-methyl-2-oxobutanoate + acetyl-CoA + H2O → coenzyme A + H+ + 2-isopropylmalate  (mitochondrion)
   Genes: YALI0B07447g
   Evidence: PMID 6090272
   Note: Reaction included due to bidirectional BLAST with S. cerevisiae gene, added by getModelFromHomology

158. acetyl-CoA C-acetyltransferase, EC 2.3.1.9
   2 acetyl-CoA → acetoacetyl-CoA + coenzyme A  (mitochondrion)
   Genes: YALI0B08536g or YALI0E11099g

159. hydroxymethylglutaryl CoA synthase, EC 2.3.3.10
   acetoacetyl-CoA + acetyl-CoA + H2O → 3-hydroxy-3-methylglutaryl-CoA + coenzyme A + H+  (mitochondrion)
   Genes: YALI0F30481g
   Note: Reaction included due to orthology and bidirectional BLAST with S. cerevisiae gene, added by getModelFromHomology

160. acetyl-Coa carboxylase, EC 6.3.4.14, 6.4.1.2
   acetyl-CoA + ATP + bicarbonate → ADP + H+ + phosphate + malonyl-CoA  (mitochondrion)
   Genes: YALI0C11407g
   Evidence: PMID 14761959
   Note: Reaction included due to bidirectional BLAST with S. cerevisiae gene, added by getModelFromHomology

161. citrate synthase, EC 2.3.3.1
   acetyl-CoA + H2O + oxaloacetate → citrate + coenzyme A + H+  (mitochondrion)
   Genes: YALI0E00638g or YALI0E02684g
   Evidence: PMID 9140965
   Note: Reaction included due to orthology and bidirectional BLAST with S. cerevisiae gene, added by getModelFromHomology

162. citrate to cis-aconitate(3-), EC 4.2.1.3
   citrate ⇌ cis-aconitate + H2O  (mitochondrion)
   Genes: YALI0D09361g or YALI0E14949g
   Evidence: PMID 21623372

163. cis-aconitate(3-) to isocitrate, EC 4.2.1.3
   cis-aconitate + H2O ⇌ isocitrate  (mitochondrion)
   Genes: YALI0D09361g or YALI0E14949g
   Evidence: PMID 21623372

164. isocitrate dehydrogenase (NAD+), EC 1.1.1.41
   isocitrate + NAD → 2-oxoglutarate + carbon dioxide + NADH  (mitochondrion)
   Genes: YALI0D06303g or (YALI0E05137g and YALI0D06303g) or YALI0E05137g
   Evidence: PMID 1644826

165. oxoglutarate dehydrogenase (lipoamide), EC 1.2.4.2, 1.8.1.4, 2.3.1.61
   2-oxoglutarate + H+ + lipoamide → carbon dioxide + S(8)-succinyldihydrolipoamide  (mitochondrion)
   Genes: YALI0E16929g and YALI0D20768g and YALI0E33517g
   Evidence: PMID 10224250
   Note: Reaction included due to bidirectional BLAST with S. cerevisiae gene, added by getModelFromHomology

166. oxoglutarate dehydrogenase (dihydrolipoamide S-succinyltransferase), EC 1.2.4.2, 1.8.1.4, 2.3.1.61
   coenzyme A + S(8)-succinyldihydrolipoamide → dihydrolipoamide + succinyl-CoA  (mitochondrion)
   Genes: YALI0E16929g and YALI0D20768g and YALI0E33517g
   Evidence: PMID 2178788
   Note: Reaction included due to bidirectional BLAST with S. cerevisiae gene, added by getModelFromHomology

167. glycine-cleavage complex (lipoamide), EC 1.2.4.2, 1.4.4.2, 1.8.1.4, 2.1.2.10, 2.3.1.61
   dihydrolipoamide + NAD → H+ + lipoamide + NADH  (mitochondrion)
   Genes: YALI0E00242g and YALI0F02849g and YALI0D20768g and YALI0A09856g
   Note: Reaction included due to orthology and bidirectional BLAST with S. cerevisiae gene, added by getModelFromHomology, manual curated grRules

168. glycine-cleavage complex (lipoamide), EC 1.4.4.2, 1.8.1.4, 2.1.2.10
   H+ + L-glycine + lipoamide → carbon dioxide + S(8)-aminomethyldihydrolipoamide  (mitochondrion)
   Genes: YALI0E00242g and YALI0F02849g and YALI0D20768g and YALI0A09856g
   Note: Reaction included due to orthology and bidirectional BLAST with S. cerevisiae gene, added by getModelFromHomology, manual curated grRules

169. glycine-cleavage system (lipoamide), EC 1.4.4.2, 1.8.1.4, 2.1.2.10
   S(8)-aminomethyldihydrolipoamide + THF → 5,10-methylenetetrahydrofolate + ammonium + dihydrolipoamide  (mitochondrion)
   Genes: YALI0E00242g and YALI0F02849g and YALI0D20768g and YALI0A09856g
   Note: Reaction included due to orthology and bidirectional BLAST with S. cerevisiae gene, added by getModelFromHomology, manual curated grRules

170. 3-methyl-2-oxobutanoate hydroxymethyltransferase, EC 2.1.2.11
   3-methyl-2-oxobutanoate + 5,10-methylenetetrahydrofolate + H2O → 2-dehydropantoate + THF  (mitochondrion)
   Genes: YALI0B18898g
   Note: Reaction included due to orthology and bidirectional BLAST with S. cerevisiae gene, added by getModelFromHomology

171. glycine cleavage system, EC 1.4.4.2, 1.8.1.4, 2.1.2.10
   L-glycine + NAD + THF → 5,10-methylenetetrahydrofolate + ammonium + carbon dioxide + NADH  (mitochondrion)
   Genes: YALI0E00242g and YALI0F02849g and YALI0D20768g and YALI0A09856g
   Note: Reaction included due to orthology and bidirectional BLAST with S. cerevisiae gene, added by getModelFromHomology, manual curated grRules

172. glycine hydroxymethyltransferase, EC 2.1.2.1
   L-serine + THF ⇌ 5,10-methylenetetrahydrofolate + H2O + L-glycine  (mitochondrion)
   Genes: YALI0D22484g or YALI0E16346g
   Evidence: PMID 22672422, 8852837

173. 5-aminolevulinate synthase, EC 2.3.1.37
   H+ + L-glycine + succinyl-CoA → 5-aminolevulinate + carbon dioxide + coenzyme A  (mitochondrion)
   Genes: YALI0C06083g
   Note: Reaction included due to orthology and bidirectional BLAST with S. cerevisiae gene, added by getModelFromHomology

174. glycine-cleavage complex (lipoylprotein), EC 1.4.4.2, 1.8.1.4, 2.1.2.10
   H+ + L-glycine + lipoylprotein → carbon dioxide + S(8)-aminomethyldihydrolipoylprotein  (mitochondrion)
   Genes: YALI0E00242g and YALI0F02849g and YALI0D20768g and YALI0A09856g
   Note: Reaction included due to orthology and bidirectional BLAST with S. cerevisiae gene, added by getModelFromHomology, manual curated grRules

175. glycine-cleavage complex (lipoylprotein), EC 1.4.4.2, 1.8.1.4, 2.1.2.10
   S(8)-aminomethyldihydrolipoylprotein + THF → 5,10-methylenetetrahydrofolate + ammonium + dihydrolipoylprotein  (mitochondrion)
   Genes: YALI0E00242g and YALI0F02849g and YALI0D20768g and YALI0A09856g
   Note: Reaction included due to orthology and bidirectional BLAST with S. cerevisiae gene, added by getModelFromHomology, manual curated grRules

176. glycine-cleavage complex (lipoylprotein), EC 1.4.4.2, 1.8.1.4, 2.1.2.10
   dihydrolipoylprotein + NAD → H+ + lipoylprotein + NADH  (mitochondrion)
   Genes: YALI0E00242g and YALI0F02849g and YALI0D20768g and YALI0A09856g
   Note: Reaction included due to orthology and bidirectional BLAST with S. cerevisiae gene, added by getModelFromHomology, manual curated grRules

177. succinate-CoA ligase (ADP-forming), EC 6.2.1.5
   ADP + phosphate + succinyl-CoA → ATP + coenzyme A + succinate  (mitochondrion)
   Genes: YALI0D04741g and YALI0E24013g
   Evidence: PMID 9874242
   Note: Reaction included due to orthology and bidirectional BLAST with S. cerevisiae gene, added by getModelFromHomology

178. succinate dehydrogenase (ubiquinone-6), EC 1.3.5.1
   succinate + ubiquinone-6 ⇌ fumarate + ubiquinol-6  (mitochondrion)
   Genes: YALI0A14784g and YALI0D11374g and YALI0E29667g and YALI0D23397g
   Evidence: PMID 9929002
   Note: Reaction included due to orthology and bidirectional BLAST with S. cerevisiae gene, added by getModelFromHomology, manual curated grRules

179. fumarase, EC 4.2.1.2
   fumarate + H2O ⇌ (S)-malate  (mitochondrion)
   Genes: YALI0C06776g
   Evidence: PMID 9627400
   Note: Reaction included due to orthology and bidirectional BLAST with S. cerevisiae gene, added by getModelFromHomology

180. malate dehydrogenase, EC 1.1.1.37
   (S)-malate + NAD ⇌ H+ + NADH + oxaloacetate  (mitochondrion)
   Genes: YALI0D16753g or YALI0E14190g
   Evidence: PMID 9175438

181. 2-methylcitrate synthase, EC 2.3.3.1
   H2O + oxaloacetate + propionyl-CoA → 2-methylcitrate + coenzyme A + H+  (mitochondrion)
   Genes: YALI0E00638g or YALI0E02684g
   Evidence: PMID 16332871

182. valine transaminase, mitochondiral, EC 2.6.1.42
   2-oxoglutarate + L-valine ⇌ 3-methyl-2-oxobutanoate + L-glutamate  (mitochondrion)
   Genes: YALI0D01265g
   Evidence: PMID 9748245
   Note: Reaction included due to orthology and bidirectional BLAST with S. cerevisiae gene, added by getModelFromHomology

183. ornithine transacetylase, EC 2.3.1.1, 2.3.1.35
   L-glutamate + N(2)-acetyl-L-ornithine → N-acetyl-L-glutamate + ornithine  (mitochondrion)
   Genes: YALI0E13057g
   Note: Reaction included due to bidirectional BLAST with S. cerevisiae gene, added by getModelFromHomology

184. isocitrate dehydrogenase, EC 1.1.1.42
   isocitrate + NADP(+) → 2-oxoglutarate + carbon dioxide + NADPH  (mitochondrion)
   Genes: YALI0F04095g
   Evidence: PMID 1989987, 8099357
   Note: Reaction included due to bidirectional BLAST with S. cerevisiae gene, added by getModelFromHomology

185. aldehyde dehydrogenase (indole-3-acetaldehyde, NADP), EC 1.2.1.5
   H2O + indol-3-ylacetaldehyde + NADP(+) → 2 H+ + indole-3-acetate + NADPH  (mitochondrion)
   Genes: YALI0C03025g or YALI0D07942g or YALI0E00264g or YALI0F04444g
   Evidence: PMID 9675847
   Note: Reaction included due to orthology with S. cerevisiae gene, added by getModelFromHomology

186. 3-isopropylmalate dehydratase, EC 4.2.1.33
   (2R,3S)-3-isopropylmalate ⇌ 2-isopropylmaleic acid + H2O  (cytoplasm)
   Genes: YALI0B01364g
   Evidence: PMID 3071717
   Note: Reaction included due to orthology and bidirectional BLAST with S. cerevisiae gene, added by getModelFromHomology

187. 3-isopropylmalate dehydrogenase, EC 1.1.1.85
   (2R,3S)-3-isopropylmalate + NAD → (2S)-2-isopropyl-3-oxosuccinate + H+ + NADH  (cytoplasm)
   Genes: YALI0C00407g
   Evidence: PMID 6297759
   Note: Identified by MENECO to produce biomass components

188. 2-oxo-4-methyl-3-carboxypentanoate decarboxylation, EC 2.6.1.42
   (2S)-2-isopropyl-3-oxosuccinate + H+ → 4-methyl-2-oxopentanoate + carbon dioxide  (cytoplasm)
   Genes: YALI0F19910g
   Note: Reaction included due to orthology and bidirectional BLAST with S. cerevisiae gene, added by getModelFromHomology

189. 4-hydroxy-L-threonine synthase, EC 4.2.3.1
   H2O + 4-(phosphonooxy)-L-threonine → phosphate + 4-hydroxy-L-threonine  (cytoplasm)
   Genes: YALI0F23221g
   Evidence: PMID 8082795
   Note: Reaction included due to bidirectional BLAST with S. cerevisiae gene, added by getModelFromHomology

190. acetyl-CoA C-acyltransferase (palmitoyl-CoA), EC 2.3.1.16
   3-oxooctadecanoyl-CoA + coenzyme A → acetyl-CoA + palmitoyl-CoA  (peroxisome)
   Genes: YALI0E18568g
   Note: Reaction included due to orthology and bidirectional BLAST with S. cerevisiae gene, added by getModelFromHomology

191. citrate synthase, peroxisomal, EC 2.3.3.16
   acetyl-CoA + H2O + oxaloacetate → coenzyme A + H+ + citrate  (peroxisome)
   Genes: YALI0E00638g or YALI0E02684g
   Evidence: PMID 10587442
   Note: Reaction included due to bidirectional BLAST with S. cerevisiae gene, added by getModelFromHomology

192. malate synthase, EC 2.3.3.9
   acetyl-CoA + glyoxylate + H2O → (S)-malate + coenzyme A + H+  (peroxisome)
   Genes: YALI0D19140g or YALI0E15708g
   Evidence: PMID 11846793

193. malate dehydrogenase, peroxisomal, EC 1.1.1.37
   (S)-malate + NAD ⇌ H+ + NADH + oxaloacetate  (peroxisome)
   Genes: YALI0D16753g or YALI0E14190g
   Evidence: PMID 9175438
   Note: Reaction included due to bidirectional BLAST with S. cerevisiae gene, added by getModelFromHomology

194. aspartate transaminase, EC 2.6.1.1
   2-oxoglutarate + L-aspartate ⇌ L-glutamate + oxaloacetate  (peroxisome)
   Genes: YALI0B02178g or YALI0F29337g
   Evidence: PMID 9288922
   Note: Reaction included due to bidirectional BLAST with S. cerevisiae gene, added by getModelFromHomology

195. tyrosine transaminase, EC 2.6.1.1
   3-(4-hydroxyphenyl)pyruvate + L-glutamate → 2-oxoglutarate + L-tyrosine  (peroxisome)
   Genes: YALI0B02178g or YALI0F29337g
   Note: Reaction included due to bidirectional BLAST with S. cerevisiae gene, added by getModelFromHomology

196. L-erythro-4-hydroxyglutamate:2-oxoglutarate aminotransferase, EC 2.6.1.1
   2-oxoglutarate + erythro-4-hydroxy-L-glutamic acid → 4-hydroxy-2-oxoglutarate + L-glutamate  (peroxisome)
   Genes: YALI0B02178g or YALI0F29337g
   Note: Reaction included due to bidirectional BLAST with S. cerevisiae gene, added by getModelFromHomology

197. acyl-CoA oxidase (hexadecanoyl-CoA), EC 1.3.3.6
   oxygen + palmitoyl-CoA → hexadec-2-enoyl-CoA + hydrogen peroxide  (peroxisome)
   Genes: YALI0D24750g

198. peroxisomal acyl-CoA thioesterase, EC 3.1.2.2
   H2O + palmitoyl-CoA → coenzyme A + H+ + palmitate  (peroxisome)
   Genes: YALI0F14729g
   Evidence: PMID 10092594
   Note: Reaction included due to orthology with S. cerevisiae gene, added by getModelFromHomology

199. acetyl-CoA C-acyltransferase (tetracosanoyl-CoA), EC 2.3.1.16
   3-oxohexacosanoyl-CoA + coenzyme A → acetyl-CoA + tetracosanoyl-CoA  (peroxisome)
   Genes: YALI0E18568g
   Note: Reaction included due to orthology and bidirectional BLAST with S. cerevisiae gene, added by getModelFromHomology

200. acyl-CoA oxidase (tetracosanoyl-CoA), EC 1.3.3.6
   oxygen + tetracosanoyl-CoA → hydrogen peroxide + trans-tetracos-2-enoyl-CoA  (peroxisome)
   Genes: YALI0E32835g or YALI0E06567g or YALI0D24750g or YALI0C23859g or YALI0E27654g or YALI0F10857g
   Evidence: PMID 12697341
   Note: POX2, POX4, POX5

201. acetyl-CoA C-acyltransferase (myristoyl-CoA), EC 2.3.1.16
   3-oxopalmitoyl-CoA + coenzyme A → acetyl-CoA + myristoyl-CoA  (peroxisome)
   Genes: YALI0E18568g
   Note: Reaction included due to orthology and bidirectional BLAST with S. cerevisiae gene, added by getModelFromHomology

202. acyl-CoA oxidase (tetradecanoyl-CoA), EC 1.3.3.6
   myristoyl-CoA + oxygen → hydrogen peroxide + trans-tetradec-2-enoyl-CoA  (peroxisome)
   Genes: YALI0D24750g

Subsystem: Biosynthesis of secondary metabolites